Gut microbiome atlas model msp_1028c: beta-Alanine metabolism
Organism: Prevotella intermedia (metagenomic species pangenome msp_1028c)
3 reactions.
The model file names no subsystems; reactions are grouped by the subsystem or pathway that their identifiers have in BiGG, VMH, KEGG or MetaCyc, so a group may be only a fragment of its pathway.

1. L-Aspartate 1-carboxy-lyase (rxn00346), EC 4.1.1.11, 4.1.1.15
   L-Aspartate + H+ => CO2 + beta-Alanine  (cytosol)

2. (R)-Pantoate:beta-alanine ligase (AMP-forming) (rxn01791), EC 6.3.2.1
   ATP + beta-Alanine + Pantoate => PPi + AMP + PAN  (cytosol)

3. Propanoyl-CoA:(acceptor) 2,3-oxidoreductase (rxn00673), EC 1.3.99.3
   Acrylyl-CoA + FADH2 => FAD + Propionyl-CoA  (cytosol)